epoxysqualene biosynthesis in an organism or community that the file does not name
Subsystem of ViNE_precursor (diCenzo-GC/ViNE_Reconstruction), a genome-scale metabolic model of an organism or community that the file does not name. It holds 10 reactions and 25 genes.

1. squalene synthase
   NoduleI_PROTON + NoduleI_NADPH + NoduleI_CPD-465 => NoduleI_NADP + NoduleI_PPI + NoduleI_SQUALENE  (R)
   Genes: NoduleI_MtrunA17Chr6g0450801

2. squalene monooxygenase
   NoduleI_PROTON + NoduleI_NADPH + NoduleI_OXYGEN-MOLECULE + NoduleI_SQUALENE => NoduleI_NADP + NoduleI_WATER + NoduleI_EPOXYSQUALENE  (R)
   Genes: NoduleI_MtrunA17Chr7R0203290 or NoduleI_MtrunA17Chr7g0240231 or NoduleI_MtrunA17Chr3g0135201 or NoduleI_MtrunA17Chr5g0411591

3. squalene synthase
   NoduleIId_PROTON + NoduleIId_NADPH + NoduleIId_CPD-465 => NoduleIId_NADP + NoduleIId_PPI + NoduleIId_SQUALENE  (R)
   Genes: NoduleIId_MtrunA17Chr6g0450801

4. squalene monooxygenase
   NoduleIId_PROTON + NoduleIId_NADPH + NoduleIId_OXYGEN-MOLECULE + NoduleIId_SQUALENE => NoduleIId_NADP + NoduleIId_WATER + NoduleIId_EPOXYSQUALENE  (R)
   Genes: NoduleIId_MtrunA17Chr7R0203290 or NoduleIId_MtrunA17Chr7g0240231 or NoduleIId_MtrunA17Chr3g0135201 or NoduleIId_MtrunA17Chr5g0411591

5. squalene synthase
   NoduleIIp_PROTON + NoduleIIp_NADPH + NoduleIIp_CPD-465 => NoduleIIp_NADP + NoduleIIp_PPI + NoduleIIp_SQUALENE  (R)
   Genes: NoduleIIp_MtrunA17Chr6g0450801

6. squalene monooxygenase
   NoduleIIp_PROTON + NoduleIIp_NADPH + NoduleIIp_OXYGEN-MOLECULE + NoduleIIp_SQUALENE => NoduleIIp_NADP + NoduleIIp_WATER + NoduleIIp_EPOXYSQUALENE  (R)
   Genes: NoduleIIp_MtrunA17Chr7R0203290 or NoduleIIp_MtrunA17Chr7g0240231 or NoduleIIp_MtrunA17Chr3g0135201 or NoduleIIp_MtrunA17Chr5g0411591

7. squalene synthase
   NoduleIZ_PROTON + NoduleIZ_NADPH + NoduleIZ_CPD-465 => NoduleIZ_NADP + NoduleIZ_PPI + NoduleIZ_SQUALENE  (R)
   Genes: NoduleIZ_MtrunA17Chr6g0450801

8. squalene monooxygenase
   NoduleIZ_PROTON + NoduleIZ_NADPH + NoduleIZ_OXYGEN-MOLECULE + NoduleIZ_SQUALENE => NoduleIZ_NADP + NoduleIZ_WATER + NoduleIZ_EPOXYSQUALENE  (R)
   Genes: NoduleIZ_MtrunA17Chr7R0203290 or NoduleIZ_MtrunA17Chr7g0240231 or NoduleIZ_MtrunA17Chr3g0135201 or NoduleIZ_MtrunA17Chr5g0411591

9. squalene synthase
   NoduleIII_PROTON + NoduleIII_NADPH + NoduleIII_CPD-465 => NoduleIII_NADP + NoduleIII_PPI + NoduleIII_SQUALENE  (R)
   Genes: NoduleIII_MtrunA17Chr6g0450801

10. squalene monooxygenase
   NoduleIII_PROTON + NoduleIII_NADPH + NoduleIII_OXYGEN-MOLECULE + NoduleIII_SQUALENE => NoduleIII_NADP + NoduleIII_WATER + NoduleIII_EPOXYSQUALENE  (R)
   Genes: NoduleIII_MtrunA17Chr7R0203290 or NoduleIII_MtrunA17Chr7g0240231 or NoduleIII_MtrunA17Chr3g0135201 or NoduleIII_MtrunA17Chr5g0411591